Pathway: Ubiquinone and other terpenoid-quinone biosynthesis - Lactobacillus johnsonii N6.2
KEGG pathway ljn00130
Organism: Lactobacillus johnsonii N6.2 (Prokaryotes > Bacteria > Bacilli > Lactobacillus)
The steps and any description are KEGG's general ones. This genome's genes are matched to them by orthology.
Class: Metabolism > Metabolism of cofactors and vitamins

[Reactions]
* 2-Methoxy-6-all-trans-polyprenyl-1,4-benzoquinol => 5-Methoxy-2-methyl-3-(all-trans-polyprenyl)benzene-1,4-diol. S-Adenosyl-L-methionine + 2-Methoxy-6-all-trans-polyprenyl-1,4-benzoquinol <=> S-Adenosyl-L-homocysteine + 5-Methoxy-2-methyl-3-(all-trans-polyprenyl)benzene-1,4-diol (R09737, EC 2.1.1.201). Catalysed by demethylmenaquinone methyltransferase / 2-methoxy-6-polyprenyl-1,4-benzoquinol methylase: T285_00320.
* 1,4-Dihydroxy-2-naphthoate + all-trans-Polyprenyl diphosphate => Demethylmenaquinol. all-trans-Polyprenyl diphosphate + 1,4-Dihydroxy-2-naphthoate <=> Demethylmenaquinol + Diphosphate + CO2 (R10757, EC 2.5.1.74). Catalysed by 1,4-dihydroxy-2-naphthoate polyprenyltransferase: T285_08955.
* Demethylmenaquinol => Menaquinol. Demethylmenaquinol + S-Adenosyl-L-methionine <=> Menaquinol + S-Adenosyl-L-homocysteine (R09736, EC 2.1.1.163). Catalysed by demethylmenaquinone methyltransferase / 2-methoxy-6-polyprenyl-1,4-benzoquinol methylase: T285_00320.
* Phylloquinone => Phylloquinol. Phylloquinone + NADH + H+ <=> Phylloquinol + NAD+ (R03816, EC 1.6.5.2). Catalysed by NAD(P)H dehydrogenase (quinone): T285_01305; NAD(P)H dehydrogenase (quinone): T285_01755.
* Menaquinone => Menaquinol. Menaquinone + H+ + NADH <=> Menaquinol + NAD+ (R02964, EC 1.6.5.2). Catalysed by NAD(P)H dehydrogenase (quinone): T285_01305; NAD(P)H dehydrogenase (quinone): T285_01755.
* 2-Polyprenyl-6-methoxy-1,4-benzoquinone + S-Adenosyl-L-methionine <=> 2-Polyprenyl-3-methyl-6-methoxy-1,4-benzoquinone + S-Adenosyl-L-homocysteine (R08774). Catalysed by demethylmenaquinone methyltransferase / 2-methoxy-6-polyprenyl-1,4-benzoquinol methylase: T285_00320.
